1403338.3 (emmamglass/Bacterial_Pathogens_GENRE_Database): Transport
Organism: Porphyromonas gingivalis A7A1-28
44 reactions.
The model file names no subsystems; reactions are grouped by the subsystem or pathway that their identifiers have in BiGG, VMH, KEGG or MetaCyc, so a group may be only a fragment of its pathway.

1. Trans-Rxn4Lz-6867.Ce
   Nitrite [extracellular] <-> Nitrite [cytosol]

2. Squalene-2,3-epoxide endoplamic reticular transport
   Squalene 2,3-oxide [extracellular] <-> Squalene 2,3-oxide [cytosol]

3. Nitrite Reductase, EC 1.7.2.2
   H+ [extracellular] + 3 methymenaquinol 7 [extracellular] + Nitrite [extracellular] <-> 3 methylmenaquinone 7 [cytosol] + 2 H2O [cytosol] + NH3 [cytosol]

4. Manganese oxide reductase
   Manganese(IV) oxide [extracellular] + 2 H+ [extracellular] + methymenaquinol 7 [extracellular] <-> 2 H2O [cytosol] + Mn2+ [cytosol] + methylmenaquinone 7 [cytosol]

5. Abc-Type Manganese Permease Complex, EC 3.6.3.35, 3.A.1.15.-, 7.2.2.c
   Mn2+ [extracellular] + H2O [extracellular] + ATP [cytosol] <-> Mn2+ [cytosol] + ADP [cytosol] + Phosphate [cytosol] + H+ [cytosol]

6. Tetrathionate Reductase
   Tetrathionate [extracellular] + methymenaquinol 7 [extracellular] <-> 2 H2S2O3 [cytosol] + methylmenaquinone 7 [cytosol]

7. Tetrathionate Reductase
   2 H+ [extracellular] + Tetrathionate [extracellular] + mql7 [extracellular] <-> 2 H+ [cytosol] + 2 H2S2O3 [cytosol] + Menaquinone 7 [cytosol]

8. Nitrite Reductase, EC 1.7.2.2
   3 mql7 [extracellular] + H+ [extracellular] + Nitrite [extracellular] <-> 3 Menaquinone 7 [cytosol] + 2 H2O [cytosol] + NH3 [cytosol]

9. Co(III) Reductase: S. oneidensis
   methymenaquinol 7 [extracellular] + 2 Co3+ [extracellular] <-> 2 H+ [cytosol] + 2 Co2+ [cytosol] + methylmenaquinone 7 [cytosol]

10. Rxnbwi-115367.Ce
   Co2+ [extracellular] + H2O [extracellular] + ATP [cytosol] <-> ADP [cytosol] + Phosphate [cytosol] + H+ [cytosol] + Co2+ [cytosol]

11. electrogenic potassium:proton antiport
   K+ [extracellular] + 2 H+ [extracellular] <-> K+ [cytosol] + 2 H+ [cytosol]

12. Chloride/Proton Antiport
   2 Cl- [extracellular] + H+ [extracellular] <-> 2 Cl- [cytosol] + H+ [cytosol]

13. rxn11316
   3-Methyl-2-oxobutanoate [extracellular] <-> 3-Methyl-2-oxobutanoate [cytosol]

14. fatty acid peroxisomal transport
   hexacosanoate [extracellular] <-> hexacosanoate [cytosol]

15. 3Mop Reversible Trasport
   3MOP [extracellular] <-> 3MOP [cytosol]

16. ATP-dependent permease AUS1
   Episterol [extracellular] <-> Episterol [cytosol]

17. Light_rxn_1
   2 NADPH [cytosol] + O2 [cytosol] + 14 H+ [cytosol] -> 2 H2O [extracellular] + 2 NADP [cytosol] + 12 H+ [extracellular]

18. Dipeptide transport (met-ala)
   L-met-L-ala [extracellular] <-> L-met-L-ala [cytosol]

19. glycerophoglycerol transport via diffusion (extracellular to periplasm)
   Glycerophosphoglycerol [extracellular] <-> Glycerophosphoglycerol [cytosol]

20. Transport of dethiobiotin, mitochondrial
   Dethiobiotin [extracellular] <-> Dethiobiotin [cytosol]

21. calcium transport in/out via proton antiporter, EC 2.A.19.-.-
   Ca2+ [extracellular] + H+ [extracellular] <-> Ca2+ [cytosol] + H+ [cytosol]

22. magnesium transport in/out via permease (no H+), EC 1.A.35.-.-
   Mg [extracellular] <-> Mg [cytosol]

23. rxn11318
   4MOP [extracellular] <-> 4MOP [cytosol]

24. Mitochondrial thiamine pyrophosphate carrier 1
   TPP [extracellular] <-> TPP [cytosol]

25. Cotransport of L-alanine and H+
   2 L-Alanine [extracellular] + 2 H+ [extracellular] <-> 2 L-Alanine [cytosol] + 2 H+ [cytosol]

26. Cotransport of L-phenylalanine and H+
   2 L-Phenylalanine [extracellular] + 2 H+ [extracellular] <-> 2 L-Phenylalanine [cytosol] + 2 H+ [cytosol]

27. L-threonine  via sodium symport (periplasm)
   L-Threonine [extracellular] + Na+ [extracellular] <-> L-Threonine [cytosol] + Na+ [cytosol]

28. L-Valine Transport In Via Sodium Symport
   L-Valine [extracellular] + Na+ [extracellular] <-> L-Valine [cytosol] + Na+ [cytosol]

29. L-Lysine Transport Out Via Proton Antiport Reversible
   L-Lysine [extracellular] + H+ [extracellular] <-> L-Lysine [cytosol] + H+ [cytosol]

30. Cotransport of L-glycine and H+
   2 Glycine [extracellular] + 2 H+ [extracellular] <-> 2 Glycine [cytosol] + 2 H+ [cytosol]

31. Trans-Rxnbwi-115362.Ce.Maizeexp.Asn_Asn
   L-Asparagine [extracellular] <-> L-Asparagine [cytosol]

32. Nonpolar-Amino-Acid-Transporting Atpase, EC 3.6.3.22
   H2O [extracellular] + ATP [cytosol] + L-Tryptophan [extracellular] -> ADP [cytosol] + Phosphate [cytosol] + L-Tryptophan [cytosol] + H+ [cytosol]

33. Cotransport of L-cysteine and H+
   2 H+ [extracellular] + 2 L-Cysteine [extracellular] <-> 2 H+ [cytosol] + 2 L-Cysteine [cytosol]

34. L-Isoleucine Transport In Via Sodium Symport
   L-Isoleucine [extracellular] + Na+ [extracellular] <-> L-Isoleucine [cytosol] + Na+ [cytosol]

35. Trans-Rxnbwi-115637.Ce.Maizeexp.Tyr_Tyr, EC 2.A.3.1.-
   L-Tyrosine [extracellular] + H+ [extracellular] <-> H+ [cytosol] + L-Tyrosine [cytosol]

36. Cotransport of L-serine and H+
   2 L-Serine [extracellular] + 2 H+ [extracellular] <-> 2 L-Serine [cytosol] + 2 H+ [cytosol]

37. D-glucose transport via ABC system (periplasm), EC 7.5.2.-
   H2O [extracellular] + ATP [cytosol] + D-Glucose [extracellular] -> ADP [cytosol] + Phosphate [cytosol] + D-Glucose [cytosol] + H+ [cytosol]

38. Cotransport of L-leucine and H+
   2 H+ [extracellular] + 2 L-Leucine [extracellular] <-> 2 H+ [cytosol] + 2 L-Leucine [cytosol]

39. Ferric Iron Updtake (Oxidizing), Plasma Membrane
   O2 [extracellular] + 4 H+ [extracellular] + 4 Fe2+ [extracellular] <-> 2 H2O [cytosol] + 4 fe3 [cytosol]

40. Cotransport of L-methionine and H+
   2 L-Methionine [extracellular] + 2 H+ [extracellular] <-> 2 L-Methionine [cytosol] + 2 H+ [cytosol]

41. sodium independent glutamine/arginine exchange
   L-Arginine [extracellular] + L-Glutamine [extracellular] <-> L-Arginine [cytosol] + L-Glutamine [cytosol]

42. Trans-Rxnavi-26568.Ce
   O2 [extracellular] <-> O2 [cytosol]

43. Cotransport of L-histidine and H+
   2 H+ [extracellular] + 2 L-Histidine [extracellular] <-> 2 H+ [cytosol] + 2 L-Histidine [cytosol]

44. -
   L-Glutamate [extracellular] + L-Proline [extracellular] <-> L-Glutamate [cytosol] + L-Proline [cytosol]